1496.5990.PATRIC.KEGGprot.bhi (csbl/cdifficile_diet_interactions): Streptomycin biosynthesis
Organism: an organism or community that the file does not name
6 reactions and 15 genes.
The model file names no subsystems; reactions are grouped by the subsystem or pathway that their identifiers have in BiGG, VMH, KEGG or MetaCyc, so a group may be only a fragment of its pathway.
Identifiers like mfla:GO485_10425 are KEGG genes, often of other species, which seem to stand in for this genome's matching genes.

- D-Glucose + ATP ⇌ D-glucose-6-phosphate + ADP + H+ in the cytosol. Hexokinase (EC 2.7.1.1, 2.7.1.2), encoded by mfla:GO485_10425 or myl:C3E77_01360 or pnr:AT302_01195 or tit:Thit_0984 or aon:DEH84_11885 or aqt:FN924_15425 or bce:BC0441 or plw:D5F53_09795 or cdf:CD630_24590.
- Glucose-1-phosphate + TTP ⇌ PPi + dTDPglucose in the cytosol. Dttp:Alpha-D-Glucose-1-Phosphate Thymidylyltransferase (EC 2.7.7.24), encoded by cdc:CD196_0237.
- dTDPglucose → dTDP-4-oxo-6-deoxy-D-glucose + H2O in the cytosol. Dtdp-Glucose 4,6-Dehydratase (EC 4.2.1.46), encoded by cdc:CD196_0239 or fus:HMPREF0409_01004.
- dTDP-4-oxo-6-deoxy-D-glucose ⇌ dTDP-4-oxo-L-rhamnose in the cytosol. dTDP-4-dehydro-6-deoxy-D-glucose 3,5-epimerase (EC 5.1.3.13), encoded by cdc:CD196_0238.
- NADPH + H+ + dTDP-4-oxo-L-rhamnose ⇌ dTDP-rhamnose + NADP in the cytosol. Dtdp-4-Dehydrorhamnose Reductase (EC 1.1.1.133), encoded by cdc:CD196_0236.
- L-Inositol + NAD ⇌ 2-Inosose + NADH + H+ in the cytosol. myo-Inositol:NAD+ 2-oxidoreductase (EC 1.1.1.18), encoded by phy:AJ81_08215.